Phosphatidylcholine Biosynthesis PC(18:3(9Z,12Z,15Z)/20:4(5Z,8Z,11Z,14Z)) (SMP0080682, PW081698)

Organism: Bos taurus
Category: Metabolite Pathway / Metabolic
Propagated by homology from SMP0014522

Summary:
Phosphatidylcholines (PC) are a class of phospholipids that incorporate a phosphocholine headgroup into a diacylglycerol backbone. They are the most abundant phospholipid in eukaryotic cell membranes and has both structural and signalling roles. In eukaryotes, there exist two phosphatidylcholine biosynthesis pathways: the Kennedy pathway and the methylation pathway. The Kennedy pathway begins with the direct phosphorylation of free choline into phosphocholine followed by conversion into CDP-choline and subsequently phosphatidylcholine. It is the major synthesis route in animals. The methylation pathway involves the 3 successive methylations of phosphatidylethanolamine to form phosphatidylcholine. The first reaction of the Kennedy pathway involves the cytosol-localized enzyme choline/ethanolamine kinase catalyzing the conversion of choline into phosphocholine. Second, choline-phosphate cytidylyltransferase, localized to the endoplasmic reticulum membrane, catalyzes the conversion of phosphocholine to CDP-choline. Last, choline/ethanolaminephosphotransferase catalyzes phosphatidylcholine biosynthesis from CDP-choline. It requires either magnesium or manganese ions as cofactors. A parallel Kennedy pathway forms phosphatidylethanolamine from ethanolamine - the only difference being a different enzyme, ethanolamine-phosphate cytidylyltransferase, catalyzing the second step. Phosphatidylethanolamine is also synthesized from phosphatidylserine in the mitochondrial membrane by phosphatidylserine decarboxylase. Phosphatidylethanolamine funnels into the methylation pathway in which phosphatidylethanolamine N-methyltransferase (PEMT) then catalyzes three sequential N-methylation steps to convert phosphatidylethanolamine to phosphatidylcholine. PEMT uses S-adenosyl-L-methionine as a methyl donor.

Proteins:
Phosphatidylethanolamine N-methyltransferase (PEMT, Q7YRH6); Phosphatidylserine decarboxylase proenzyme, mitochondrial (PISD, Q58DH2); Ethanolamine-phosphate cytidylyltransferase (PCYT2, Q5EA75); Choline kinase alpha (CHKA, F1MI39); Ethanolaminephosphotransferase 1 (SELENOI, Q17QM4)

Metabolites:
Adenosine diphosphate; Adenosine triphosphate; CDP-Choline; CDP-Ethanolamine; Carbon dioxide; Choline; Cytidine monophosphate; Cytidine triphosphate; DG(18:3(9Z,12Z,15Z)/20:4(5Z,8Z,11Z,14Z)/0:0); Ethanolamine; Hydrogen Ion; O-Phosphoethanolamine; PC(18:3(9Z,12Z,15Z)/20:4(5Z,8Z,11Z,14Z)); PE(18:3(9Z,12Z,15Z)/20:4(5Z,8Z,11Z,14Z)); PE-NMe(18:3(9Z,12Z,15Z)/20:4(5Z,8Z,11Z,14Z)); PE-NMe2(18:3(9Z,12Z,15Z)/20:4(5Z,8Z,11Z,14Z)); PS(18:3(9Z,12Z,15Z)/20:4(5Z,8Z,11Z,14Z)); Phosphorylcholine; Pyrophosphate; S-Adenosylhomocysteine; S-Adenosylmethionine

Reactions and transport:
1. PS(18:3(9Z,12Z,15Z)/20:4(5Z,8Z,11Z,14Z)) => PE(18:3(9Z,12Z,15Z)/20:4(5Z,8Z,11Z,14Z)) + Carbon dioxide; catalysed by Phosphatidylserine decarboxylase proenzyme, mitochondrial (PISD)
2. Transport: PE(18:3(9Z,12Z,15Z)/20:4(5Z,8Z,11Z,14Z)) [Endoplasmic Reticulum Membrane] => PE(18:3(9Z,12Z,15Z)/20:4(5Z,8Z,11Z,14Z)) [Mitochondrial membrane]
3. Transport: PE(18:3(9Z,12Z,15Z)/20:4(5Z,8Z,11Z,14Z)) [Mitochondrial Inner Membrane] => PE(18:3(9Z,12Z,15Z)/20:4(5Z,8Z,11Z,14Z)) [Mitochondrial membrane]
4. PE(18:3(9Z,12Z,15Z)/20:4(5Z,8Z,11Z,14Z)) + S-Adenosylmethionine => S-Adenosylhomocysteine + PE-NMe(18:3(9Z,12Z,15Z)/20:4(5Z,8Z,11Z,14Z)); catalysed by Phosphatidylethanolamine N-methyltransferase (PEMT)
5. PE-NMe(18:3(9Z,12Z,15Z)/20:4(5Z,8Z,11Z,14Z)) + S-Adenosylmethionine => S-Adenosylhomocysteine + PE-NMe2(18:3(9Z,12Z,15Z)/20:4(5Z,8Z,11Z,14Z)); catalysed by Phosphatidylethanolamine N-methyltransferase (PEMT); EC 2.1.1.71
6. PE-NMe2(18:3(9Z,12Z,15Z)/20:4(5Z,8Z,11Z,14Z)) + S-Adenosylmethionine => S-Adenosylhomocysteine + PC(18:3(9Z,12Z,15Z)/20:4(5Z,8Z,11Z,14Z)); catalysed by Phosphatidylethanolamine N-methyltransferase (PEMT); EC 2.1.1.71
7. Transport: PC(18:3(9Z,12Z,15Z)/20:4(5Z,8Z,11Z,14Z)) [Endoplasmic Reticulum Membrane] => PC(18:3(9Z,12Z,15Z)/20:4(5Z,8Z,11Z,14Z)) [Mitochondrial membrane]
8. Ethanolamine + Adenosine triphosphate => Adenosine diphosphate + Hydrogen Ion + O-Phosphoethanolamine; catalysed by Choline kinase alpha (CHKA); EC 2.7.1.82
9. Cytidine triphosphate + O-Phosphoethanolamine => CDP-Ethanolamine + Pyrophosphate; catalysed by Ethanolamine-phosphate cytidylyltransferase (PCYT2); EC 2.7.7.14
10. DG(18:3(9Z,12Z,15Z)/20:4(5Z,8Z,11Z,14Z)/0:0) + CDP-Ethanolamine => Cytidine monophosphate + PE(18:3(9Z,12Z,15Z)/20:4(5Z,8Z,11Z,14Z)); catalysed by Ethanolaminephosphotransferase 1 (SELENOI)
11. Choline + Adenosine triphosphate => Adenosine diphosphate + Phosphorylcholine; catalysed by Choline kinase alpha (CHKA)
12. Cytidine triphosphate + Phosphorylcholine => CDP-Choline + Pyrophosphate; catalysed by Ethanolamine-phosphate cytidylyltransferase (PCYT2); EC 2.7.7.15
13. DG(18:3(9Z,12Z,15Z)/20:4(5Z,8Z,11Z,14Z)/0:0) + CDP-Choline => Cytidine monophosphate + Hydrogen Ion + PC(18:3(9Z,12Z,15Z)/20:4(5Z,8Z,11Z,14Z)); catalysed by Ethanolaminephosphotransferase 1 (SELENOI)

References:
PMID 16305752, PMID 19393038, PMID 6859873